Pyruvate metabolism in Sulfolobus solfataricus P2
Subsystem of AGORA 1.03 Sulfolobus solfataricus P2, a genome-scale metabolic model of Sulfolobus solfataricus P2. It holds 9 reactions and 26 genes.

reaction | equation | compartment | EC | gene rule | PMID
Acetyl-CoA:carbon-dioxide ligase (ADP-forming) | Acetyl-CoA + Carboxybiotin-carboxyl-carrier protein → Holocarboxylase (biotin covalent bound to Lys residue of apoC) + Malonyl-CoA | cytosol | - | unknown gene and g.637.peg.1769 | -
acylphosphatase (2) | Acetyl phosphate + H2O → acetate + H+ + phosphate | cytosol | 3.6.1.7 | g.637.peg.1337 or g.637.peg.2070 | -
alcohol dehydrogenase (glycerol) | D-Glyceraldehyde + H+ + NADH ⇌ Glycerol + NAD+ | cytosol | 1.1.1.21, 1.1.1.72 | g.637.peg.1477 or g.637.peg.1264 or g.637.peg.1415 or g.637.peg.1257 or g.637.peg.1863 or g.637.peg.116 or g.637.peg.2408 | -
Lactaldehyde Dehydrogenase | H2O + (R)-lactaldehyde + NAD+ → 2 H+ + (R)-lactate + NADH | cytosol | 1.2.1.23, 1.2.1.3 | g.637.peg.2608 | -
Malic Enzyme (NADP) | (S)-malate(2-) + NADP+ → CO2 + NADPH + pyruvate | cytosol | 1.1.1.40 | g.637.peg.1547 | -
pyruvaldehyde NAD oxidoreductase | H2O + methylglyoxal + NAD+ ⇌ 2 H+ + NADH + pyruvate | cytosol | - | g.637.peg.2608 | -
Pyruvate-flavodoxin oxidoreductase (EC 1.2.7.-) | Acetyl-CoA + CO2 + Reduced ferredoxin ⇌ CoA + Oxidized ferredoxin + H+ + pyruvate | cytosol | - | (g.637.peg.1053 or g.637.peg.172 or g.637.peg.1815) or (g.637.peg.1489 or g.637.peg.812 or g.637.peg.1277) or (g.637.peg.1056 or g.637.peg.948 or g.637.peg.1404) or (g.637.peg.1228 or g.637.peg.91 or g.637.peg.1053) | -
pyruvate oxidase | H2O + pyruvate + Ubiquinone-8 → acetate + CO2 + Ubiquinol-8 | cytosol | - | g.637.peg.2280 or g.637.peg.1589 | -
phosphoenolpyruvate carboxylase | CO2 + H2O + Phosphoenolpyruvate → H+ + Oxaloacetate + phosphate | cytosol | 4.1.1.31 | g.637.peg.1872 | -